Cardiolipin Biosynthesis CL(18:0/16:0/16:0/14:0) (SMP0212036)

Organism: Homo sapiens
Category: Metabolite Pathway / Metabolic

Description
Cardiolipin (CL) is an important component of the inner mitochondrial membrane where it constitutes about 20% of the total lipid composition. It is essential for the optimal function of numerous enzymes that are involved in mitochondrial energy metabolism (Wikipedia). Cardiolipin biosynthesis occurs mainly in the mitochondria, but there also exists an alternative synthesis route for CDP-diacylglycerol that takes place in the endoplasmic reticulum. This second route may supplement this pathway. All membrane-localized enzymes are coloured dark green in the image. First, dihydroxyacetone phosphate (or glycerone phosphate) from glycolysis is used by the cytosolic enzyme glycerol-3-phosphate dehydrogenase [NAD(+)] to synthesize sn-glycerol 3-phosphate. Second, the mitochondrial outer membrane enzyme glycerol-3-phosphate acyltransferase esterifies an acyl-group to the sn-1 position of sn-glycerol 3-phosphate to form 1-acyl-sn-glycerol 3-phosphate (lysophosphatidic acid or LPA). Third, the enzyme 1-acyl-sn-glycerol-3-phosphate acyltransferase converts LPA into phosphatidic acid (PA or 1,2-diacyl-sn-glycerol 3-phosphate) by esterifying an acyl-group to the sn-2 position of the glycerol backbone. PA is then transferred to the inner mitochondrial membrane to continue cardiolipin synthesis. Fourth, magnesium-dependent phosphatidate cytidylyltransferase catalyzes the conversion of PA into CDP-diacylglycerol. Fifth, CDP-diacylglycerol--glycerol-3-phosphate 3-phosphatidyltransferase synthesizes phosphatidylglycerophosphate (PGP). Sixth, phosphatidylglycerophosphatase and protein-tyrosine phosphatase dephosphorylates PGP to form phosphatidylglycerol (PG). Last, cardiolipin synthase catalyzes the synthesis of cardiolipin by transferring a phosphatidyl group from a second CDP-diacylglycerol to PG. It requires a divalent metal cation cofactor.

Proteins
Glycerol-3-phosphate dehydrogenase [NAD(+)], cytoplasmic (GPD1, P21695); 1-Acyl-sn-glycerol-3-phosphate acyltransferase epsilon (AGPAT5, Q9NUQ2); Phosphatidate cytidylyltransferase 2 (CDS2, O95674); CDP-diacylglycerol--glycerol-3-phosphate 3-phosphatidyltransferase, mitochondrial (PGS1, Q32NB8); Phosphatidylglycerophosphatase and protein-tyrosine phosphatase 1 (PTPMT1, Q8WUK0); Cardiolipin synthase (CRLS1, Q9UJA2); Glycerol-3-phosphate acyltransferase

Genes in the diagram
GPAM

Metabolites
CDP-DG(16:0/14:0); CDP-DG(18:0/16:0); Coenzyme A; Cytidine monophosphate; Cytidine triphosphate; Dihydroxyacetone phosphate; Glycerol 3-phosphate; Heptadecanoyl-CoA; Hydrogen Ion; LysoPA(18:0/0:0); NAD; NADH; PA(18:0/16:0); PG(16:0/16:0); PGP(18:0/16:0); Phosphate; Pyrophosphate; Water

Reactions among these elements
1. Cytidine triphosphate + PA(18:0/16:0) => Pyrophosphate + CDP-DG(18:0/16:0); catalyst: Phosphatidate cytidylyltransferase 2 (CDS2)
2. Dihydroxyacetone phosphate + NADH => Glycerol 3-phosphate + NAD; catalyst: Glycerol-3-phosphate dehydrogenase [NAD(+)], cytoplasmic (GPD1)
3. CDP-DG(18:0/16:0) + Glycerol 3-phosphate => PGP(18:0/16:0) + Cytidine monophosphate; catalyst: CDP-diacylglycerol--glycerol-3-phosphate 3-phosphatidyltransferase, mitochondrial (PGS1)

References
PMID 16678169, PMID 21173190, PMID 22409430, PMID 18238778, PMID 24549054, PMID 7772607, PMID 14702039, PMID 17974005